One subsystem of Automatically generated model for Zebrafish-Skin-wt - Zebrafish-Skin-wt (SimonLammmm/ad-pd-retinoid), a genome-scale metabolic model of an organism or community that the file does not name: 19 reactions.
The model file names no subsystems; reactions are grouped by the subsystem or pathway that their identifiers have in BiGG, VMH, KEGG or MetaCyc, so a group may be only a fragment of its pathway.

1. (S)-malate:NAD+ oxidoreductase [cytosol], EC 1.1.1.37
   NAD+ + L-Malate ⇌ NADH + Oxaloacetate + H+  (cytoplasm)
   KEGG R00342

2. ITP:oxaloacetate carboxy-lyase (adding ITP; phosphoenolpyruvate-forming); [cytosol], EC 4.1.1.32
   Oxaloacetate + ITP → CO2 + Phosphoenolpyruvate + IDP  (cytoplasm)
   KEGG R00726

3. (S)-malate:NAD+ oxidoreductase [mitochondria], EC 1.1.1.37
   NAD+ + L-Malate ⇌ NADH + Oxaloacetate + H+  (mitochondrial matrix)
   KEGG R00342

4. acetyl-CoA:oxaloacetate C-acetyltransferase (thioester-hydrolysing) [mitochondria], EC 2.3.3.1
   H2O + Acetyl-CoA + Oxaloacetate → CoA + Citrate  (mitochondrial matrix)
   KEGG R00351

5. citrate hydroxymutase [mitochondria], EC 4.2.1.3
   Citrate ⇌ Isocitrate  (mitochondrial matrix)
   KEGG R01324

6. Isocitrate:NAD+ oxidoreductase (decarboxylating) [mitochondria], EC 1.1.1.41
   NAD+ + Isocitrate → NADH + CO2 + 2-Oxoglutarate + H+  (mitochondrial matrix)
   KEGG R00709

7. 2-Oxoglutarate dehydrogenase complex [mitochondria], EC 2.3.1.61, 1.8.1.4, 1.2.4.2
   NAD+ + CoA + 2-Oxoglutarate → NADH + CO2 + H+ + Succinyl-CoA  (mitochondrial matrix)
   KEGG R08549

8. Succinate:CoA ligase (GDP-forming) [mitochondria], EC 6.2.1.4
   CoA + Succinate + GTP ⇌ Phosphate + GDP + Succinyl-CoA  (mitochondrial matrix)
   KEGG R00432

9. Succinate:CoA ligase (IDP-forming) [mitochondria], EC 6.2.1.4
   CoA + Succinate + ITP ⇌ Phosphate + Succinyl-CoA + IDP  (mitochondrial matrix)
   KEGG R00727

10. acetyl-CoA:oxaloacetate C-acetyltransferase [(pro-S)-carboxymethyl-forming, ADP-phosphorylating] [cytosol], EC 2.3.3.8
   ATP + CoA + Citrate → ADP + Phosphate + Acetyl-CoA + Oxaloacetate  (cytoplasm)
   KEGG R00352

11. Succinate:CoA ligase (ADP-forming) [mitochondria], EC 6.2.1.5
   ATP + CoA + Succinate → ADP + Phosphate + Succinyl-CoA  (mitochondrial matrix)
   KEGG R00405

12. Succinate:(acceptor) oxidoreductase [mitochondria], EC 1.3.5.1
   FAD + Succinate ⇌ Fumarate + FADH2  (mitochondrial matrix)
   KEGG R00408

13. (S)-malate hydro-lyase (fumarate-forming) [mitochondria], EC 4.2.1.2
   L-Malate ⇌ H2O + Fumarate  (mitochondrial matrix)
   KEGG R01082

14. (S)-malate hydro-lyase (fumarate-forming) [cytosol], EC 4.2.1.2
   L-Malate ⇌ H2O + Fumarate  (cytoplasm)
   KEGG R01082

15. citrate hydroxymutase [cytosol], EC 4.2.1.3
   Citrate ⇌ Isocitrate  (cytoplasm)
   KEGG R01324

16. Isocitrate:NADP+ oxidoreductase (decarboxylating) [cytosol], EC 1.1.1.42
   NADP+ + Isocitrate → NADPH + CO2 + 2-Oxoglutarate + H+  (cytoplasm)
   KEGG R00267

17. isocitrate hydro-lyase (cis-aconitate-forming) [cytosol], EC 4.2.1.3
   H2O + Cis-Aconitate ⇌ Isocitrate  (cytoplasm)
   KEGG R01900

18. citrate hydro-lyase (cis-aconitate-forming) [cytosol], EC 4.2.1.3
   Citrate ⇌ H2O + Cis-Aconitate  (cytoplasm)
   KEGG R01325

19. Succinate:ubiquinone oxidoreductase [mitochondrial inner membrane], EC 1.3.5.1, 1.3.99.1
   Succinate + Ubiquinone → Fumarate + Ubiquinol  (mitochondrial matrix)
   KEGG R02164

Subsystem: Citric Acid Cycle